Vitamin B2 metabolism in Actinomyces sp ICM39
Subsystem of AGORA2 Actinomyces sp ICM39, a genome-scale metabolic model of Actinomyces sp ICM39, version 2.01. It holds 5 reactions and 7 genes.

reaction | equation | compartment | EC | gene rule | PMID
Ferroxidase | 4 Fe2+ + 4 H+ + O2 => 4 Fe3+ + 2 H2O | cytosol | 1.16.3.1 | HMPREF1137_RS06450 | -
GTP diphosphokinase | ATP + GTP => AMP + Guanosine 3-diphosphate 5-triphosphate + H+ | cytosol | 2.7.6.5 | HMPREF1137_RS07055 or HMPREF1137_RS09810 | -
5-Nucleotidase (dTMP) | H2O + NMN => phosphate + N-Ribosylnicotinamide | cytosol | 3.1.3.35, 3.1.3.5, 3.1.3.89 | HMPREF1137_RS06655 or HMPREF1137_RS06660 or HMPREF1137_RS01960 | -
Riboflavin Kinase | ATP + Riboflavin => ADP + FMN + H+ | cytosol | 2.7.1.26 | HMPREF1137_RS01145 and HMPREF1137_RS01145 | -
FMN Adenylyltransferase | ATP + FMN + H+ => FAD + Diphosphate | cytosol | 2.7.7.2 | HMPREF1137_RS01145 and HMPREF1137_RS01145 | -

Genes: HMPREF1137_RS06450, HMPREF1137_RS01145, HMPREF1137_RS07055, HMPREF1137_RS09810, HMPREF1137_RS06655, HMPREF1137_RS06660, HMPREF1137_RS01960